AGORA2 Staphylococcus pasteuri SP1: Butanoate metabolism
Organism: Staphylococcus pasteuri SP1
7 reactions and 10 genes.

- (S)-2-Acetolactate + H+ => (R)-Acetoin + CO2 in the cytosol. acetolactate decarboxylase (EC 4.1.1.5), encoded by g.208650.CDS.1318.
- (R)-Acetoin + CoA + NAD+ <=> Acetaldehyde + Acetyl-CoA + H+ + NADH in the cytosol. acetoin dehydrogenase complex (EC 2.3.1.190), encoded by g.208650.CDS.1464 and g.208650.CDS.1744 and g.208650.CDS.1161 and g.208650.CDS.1107.
- R R 2 3 Butanediol + NAD+ <=> (R)-Acetoin + H+ + NADH in the cytosol. R R butanediol dehydrogenase (EC 1.1.1.4), encoded by g.208650.CDS.1918 or g.208650.CDS.1501.
- crotonoyl-CoA(4-) + H+ + NADH <=> Butanoyl-CoA + NAD+ in the cytosol. acyl-CoA dehydrogenase (butanoyl-CoA) (EC 1.3.8.1), encoded by g.208650.CDS.286.
- H+ + trans-Hex-2-enoyl-CoA + NADH <=> Hexanoyl-CoA (n-C6:0CoA) + NAD+ in the cytosol. acyl-CoA dehydrogenase (hexanoyl-CoA) (EC 1.3.8.1), encoded by g.208650.CDS.286.
- (R)-3-hydroxybutyrate + NAD+ <=> Acetoacetate + H+ + NADH in the cytosol. (R)-3-Hydroxybutanoate:NAD+ oxidoreductase (EC 1.1.1.30), encoded by g.208650.CDS.843.
- Acetoacetyl-CoA + H+ + NADPH => (S)-3-hydroxybutanoyl-CoA(4-) + NADP+ in the cytosol. acetoacetyl-CoA reductase reversible, encoded by g.208650.CDS.1351 or g.208650.CDS.1351.